Exchange and demand reactions in an organism or community that the file does not name
Subsystem of 376_genome (pavan-kumar-s/community_modelling), a genome-scale metabolic model of an organism or community that the file does not name. It holds 190 reactions.

Boundary reactions, extracellular space, both ways: Phosphate; Mn2+; Zn2+; Sulfate; L-Histidine; L-Proline; Co2+; Maltose; fe3; H+; Na+; L-Alanine; L-Aspartate; D-Glucose; L-Cysteine; L-Glutamate; L-Arginine; L-Lysine; Acetate; Ca2+; Cu2+; Fe2+; Galactose; Glycine; K+; LACT; L-Methionine; Cl-; Decanoate; Myristic acid; Palmitate; ocdca; octadecenoate; octanoate; Mg; Thiamin; Sucrose; D-Fructose; Xylitol; D-Mannitol; CELB; Deoxycholate; H2O; Chenodiol; CO2; Propionate; Ethanol; H2; Butyrate; Riboflavin; Nicotinamide; PAN; Tetrahydrofolate; Sorbitol; Urate; L-Phenylalanine; L-Serine; L-Threonine; L-Tryptophan; L-Tyrosine; L-Valine; Taurochenodeoxycholate; Glycochenodeoxycholate; Taurocholate; Glycocholate.
Boundary reactions, extracellular space, leaves the system: Choline; Putrescine; L-Arabinose; Ni2+; Spermidine; H2S2O3; BET; Uracil; Cytidine; Thymidine; XAN; Guanosine; L-Malate; Citrate; Inosine; Adenosine; NH3; Glycolate; Neu5Ac; Arsenite; L-Asparagine; Cd2+; Formate; Fumarate; GLUM; L-Inositol; L-Lactate; Amylotriose; D-Mannose; Molybdate; Ornithine; PPi; Puromycin; L-Rhamnose; Succinate; Xylose; D-Galacturonate; Xanthosine; Deoxyguanosine; D-Lactate; ddca; tetradecenoate; hexadecenoate; Hexanoate; Hg2+; Maltotetraose; TRHL; Pb; D-Arabinose; CoA; Maltoheptaose; Maltodextrin; N-Acetyl-D-chondrosamine; Glycerol; mql7; Menaquinone 7; methymenaquinol 7; methylmenaquinone 7; Stachyose; beta-Lactose; Lacto-N-biose; N-Acetyl-beta-D-glucosaminyl-1,3-N-acetyl-D-galactosaminyl-R; N-Acetyl-D-glucosamine; -[GalNAc(alpha1->O)]Ser-; N-Acetyl-beta-D-glucosaminyl-1,6-(N-acetyl-beta-D-glucosaminyl-1,3)- N-acetyl-D-galactosaminyl-R; Protein-Linked Serine Or Threonine Residue (O-Glycosylation Site)-e0; starch (n=27, 3xalpha1-6, 23xalpha1-4)-e0; Maltotridecaose-e0; Maltoundecaose-e0; Maltooctaose-e0; Maltohexaose-e0; starch (n=19, 3xalpha1-6, 15xalpha1-4)-e0; Cholate; 3alpha,12alpha-Dihydroxy-7-oxo-5beta-cholanate; (5beta,7alpha,12alpha)-7,12-dihydroxy-3-oxocholan-24-oate; (3beta,5beta,7alpha,12alpha)-3,7,12-trihydroxycholan-24-oate; (3alpha,5beta)-3-hydroxy-7-oxocholan-24-oate; Cellulose; Cellotetraose; Cellulose-e0; Xylan-b-1-4-e0; Xylooligo-b-1-4-e0; O2; 5-Methylthio-D-ribose; Urea; (R)-1,2-Propanediol; 1,2-Propanediol; Acetaldehyde; HCN; DMSO; Methyl sulfide; Formaldehyde; D-Glyceraldehyde; H2O2; H2S; indol; Nitrous oxide; NO; Propanal; (CH3)3NO; MTTL; Methane; CO; Methanol; N2; hn; n-Butanol; Acetone; 1,3-Propanediol; Taurine; GABA; L-Fucose; Melibiose; Pyruvate; Uridine; GLCN; Glucuronate; D-Ribose; NAD; NADP; GTP; Glycerol-3-phosphate; Deoxyuridine.
Boundary reactions, cytosol, leaves the system: p-Cresol; Biomass.